Glycine, serine and threonine metabolism in Treponema pallidum subsp. endemicum
Subsystem of 53436.3 (emmamglass/PATHGENN), a genome-scale metabolic model of Treponema pallidum subsp. endemicum. It holds 4 reactions and 5 genes.
The model file names no subsystems; reactions are grouped by the subsystem or pathway that their identifiers have in BiGG, VMH, KEGG or MetaCyc, so a group may be only a fragment of its pathway.
Gene identifiers with a prefix, such as kci:CKCE_0405, appear to be sequence matches in KEGG and can belong to other species.

1. Aspartate-Semialdehyde Dehydrogenase (rxn33374_c), EC 1.2.1.11
   4-Phospho-L-aspartate + NADPH + H+ ⇌ L-Aspartate4-semialdehyde + NADP + Phosphate  (cytosol)
   Genes: kci:CKCE_0405

2. L-O-Phosphoserine phosphohydrolase (rxn30983_c), EC 3.1.3.3
   phosphoserine + H2O → Phosphate + L-Serine  (cytosol)
   Genes: kst:KSMBR1_4022

3. 5,10-Methylenetetrahydrofolate:glycine hydroxymethyltransferase (rxn38130_c), EC 2.1.2.1
   L-Serine + Tetrahydrofolate ⇌ Glycine + 5-10-Methylenetetrahydrofolate + H2O  (cytosol)
   Genes: tpw:TPANIC_0329 or fnc:HMPREF0946_01282

4. Creatine amidinohydrolase (rxn01142_c), EC 3.5.3.3
   Creatine + H2O → Urea + Sarcosine  (cytosol)
   Genes: cter:A606_03785

Genes: kci:CKCE_0405, tpw:TPANIC_0329, fnc:HMPREF0946_01282, kst:KSMBR1_4022, cter:A606_03785